Amino sugar and nucleotide sugar metabolism in Liquorilactobacillus ghanensis DSM 18630
Subsystem of Lactobacillus ghanensis DSM 18630 (Tjmoutinho/Lactobacillus), a genome-scale metabolic model of Liquorilactobacillus ghanensis DSM 18630. It holds 15 reactions and 15 genes.
The model file names no subsystems; reactions are grouped by the subsystem or pathway that their identifiers have in BiGG, VMH, KEGG or MetaCyc, so a group may be only a fragment of its pathway.

1. CDPglucose 4,6-hydro-lyase (rxn01750_c), EC 4.2.1.45
   CDP-glucose => H2O + CDP-4-dehydro-6-deoxy-D-glucose  (cytosol)
   Genes: 1423750_._3_._peg_._438

2. ATP:L-arabinose 1-phosphotransferase (rxn01287_c), EC 2.7.1.46
   ATP + L-Arabinose <=> ADP + H+ + beta-L-Arabinose 1-phosphate  (cytosol)
   Genes: 1423750_._3_._peg_._1124

3. CDP-3,6-dideoxy-D-glucose 2-epimerase (rxn02975_c), EC 5.1.3.10
   CDPparatose <=> CDPtyvelose  (cytosol)
   Genes: 1423750_._3_._peg_._1916

4. N-Acetyl-D-glucosamine-6-phosphate amidohydrolase (rxn01484_c), EC 3.5.1.25
   H2O + N-Acetyl-D-glucosamine 6-phosphate <=> Acetate + D-Glucosamine phosphate  (cytosol)
   Genes: 1423750_._3_._peg_._810

5. D-glucosamine-6-phosphate aminohydrolase (ketol isomerizing) (rxn00552_c), EC 3.5.99.6
   H2O + D-Glucosamine phosphate => NH3 + D-fructose-6-phosphate  (cytosol)
   Genes: 1423750_._3_._peg_._1859

6. D-Glucosamine 1-phosphate 1,6-phosphomutase (rxn01485_c), EC 5.4.2.10
   D-Glucosamine1-phosphate <=> D-Glucosamine phosphate  (cytosol)
   Genes: 1423750_._3_._peg_._2358 or 1423750_._3_._peg_._728

7. UDP-glucose 4,6-hydro-lyase (UDP-4-dehydro-6-deoxy-D-glucose-forming) (rxn00215_c), EC 4.2.1.76
   UDP-glucose <=> H2O + UDP-4-oxo-6-deoxy-D-glucose  (cytosol)
   Genes: 1423750_._3_._peg_._1166

8. UDP-N-acetylmuramate:NADP+ oxidoreductase (rxn02285_c), EC 1.1.1.158, 1.3.1.98
   NADP + UDP-MurNAc <=> NADPH + H+ + UDP-N-acetylglucosamine enolpyruvate  (cytosol)
   Genes: 1423750_._3_._peg_._2353

9. Phosphoenolpyruvate:UDP-N-acetyl-D-glucosamine 1-carboxyvinyl-transferase (rxn00461_c), EC 2.5.1.7
   UDP-N-acetylglucosamine + Phosphoenolpyruvate <=> Phosphate + UDP-N-acetylglucosamine enolpyruvate  (cytosol)
   Genes: 1423750_._3_._peg_._1870 or 1423750_._3_._peg_._2196

10. Acetyl-CoA:D-glucosamine-1-phosphate N-acetyltransferase (rxn03638_c), EC 2.3.1.157
   Acetyl-CoA + D-Glucosamine1-phosphate => CoA + H+ + N-Acetyl-D-glucosamine1-phosphate  (cytosol)
   Genes: 1423750_._3_._peg_._1854 and 1423750_._3_._peg_._1854

11. UTP:N-acetyl-alpha-D-glucosamine-1-phosphate uridylyltransferase (rxn00293_c), EC 2.7.7.23
   UTP + N-Acetyl-D-glucosamine1-phosphate <=> PPi + UDP-N-acetylglucosamine  (cytosol)
   Genes: (1423750_._3_._peg_._1854 and 1423750_._3_._peg_._1854) or 1423750_._3_._peg_._1250

12. UDP-N-acetyl-D-glucosamine 2-epimerase (rxn00292_c), EC 3.2.1.183, 5.1.3.14
   H2O + UDP-N-acetylglucosamine => UDP + N-Acetyl-D-mannosamine  (cytosol)
   Genes: 1423750_._3_._peg_._1916

13. UDP-N-acetyl-D-glucosamine 4-epimerase (rxn00295_c), EC 5.1.3.2, 5.1.3.7
   UDP-N-acetylglucosamine <=> UDP-N-acetyl-D-galactosamine  (cytosol)
   Genes: 1423750_._3_._peg_._488

14. UDP-N-acetyl-D-glucosamine 2-epimerase (rxn00297_c), EC 5.1.3.14
   UDP-N-acetylglucosamine <=> UDP-N-acetyl-D-mannosamine  (cytosol)
   Genes: 1423750_._3_._peg_._1916

15. ATP:D-galacturonate 1-phosphotransferase (rxn01455_c), EC 2.7.1.44
   ATP + D-Galacturonate <=> ADP + H+ + D-Galacturonate 1-phosphate  (cytosol)
   Genes: 1423750_._3_._peg_._166